OCT_reduced_model_CF_WT_P2_Bio141 (LewisLabUCSD/iCHO3K): PHENYLALANINE METABOLISM
Organism: an organism or community that the file does not name
6 reactions and 20 genes.

- h2o + NAD+ + phenylacetaldehyde <-> 2 H+ + NADH + phenylacetic acid in the cytosol. Phenylacetaldehyde:NAD+ oxidoreductase Phenylalanine metabolism / Styrene degradation EC:1.2.1.5 EC:1.2.1.39, encoded by Aldh1a3 or LOC100755596 or LOC100761706 or LOC100768654 or LOC100757658 or LOC100757371 or LOC100768367 or Aldh7a1 or Aldh9a1 or Aldh3b2 or Aldh1a2 or LOC100756470 or Aldh8a1.
- h2o + NADP+ + phenylacetaldehyde -> 2 H+ + NADPH + phenylacetic acid in the cytosol. aldehyde dehydrogenase (phenylacetaldehyde, NADP) (EC 1.2.1.19, 1.2.1.5), encoded by Aldh1a3 or LOC100755596 or LOC100757658 or LOC100757371 or Aldh3b2 or LOC100756470.
- 2-oxoglutarate + l-phenylalanine <-> l-glutamate(1-) + phenylpyruvate in the cytosol. phenylalanine transaminase (EC 2.6.1.1, 2.6.1.5, 2.6.1.57), encoded by Got1 or Got1l1.
- o2 + phenylpyruvate -> co2 + 2-hydroxyphenylacetate in the cytosol. Phenylpyruvate:oxygen oxidoreductase (hydroxylating,decarboxylating) (EC 1.13.11.27), encoded by Hpd or Hpdl.
- 2-oxoglutarate + l-phenylalanine <-> l-glutamate(1-) + phenylpyruvate in the mitochondrion. phenylalanine transaminase (m) (EC 2.6.1.1, 2.6.1.5, 2.6.1.57), encoded by Tat or Got2.
- o2 + l-phenylalanine + tetrahydrobiopterin -> l-tyrosine + tetrahydrobiopterin-4a-carbinolamine in the cytosol. L-Phenylalanine,tetrahydrobiopterin:oxygen oxidoreductase (4-hydroxylating), encoded by Pah.